aa_id (SysBioChalmers/nomenclature-toolbox), a genome-scale metabolic model of an organism or community that the file does not name: subsystems with one or two reactions
The model file names no subsystems; reactions are grouped by the subsystem or pathway that their identifiers have in BiGG, VMH, KEGG or MetaCyc, so a group may be only a fragment of its pathway.

Taurine and hypotaurine metabolism
1. ATP:acetate phosphotransferase (rxn00225_c0), EC 2.7.2.1, 2.7.2.15
   H+ + ATP + Acetate <=> Acetylphosphate + ADP  (cytosol)
   Genes: kb|g.84.peg.1268 or kb|g.84.peg.1308
2. Acetyl-CoA:orthophosphate acetyltransferase (rxn00173_c0), EC 2.3.1.8
   H+ + Acetyl-CoA + Phosphate <=> Acetylphosphate + CoA  (cytosol)
   Genes: kb|g.84.peg.406

Benzoate degradation
1. 4-Carboxymuconolactone carboxy-lyase (rxn02483_c0), EC 4.1.1.44
   H+ + 4-Carboxymuconolactone => 3-oxoadipate-enol-lactone + CO2  (cytosol)
   Genes: kb|g.84.peg.518 or kb|g.84.peg.341

poly(ribitol phosphate) wall teichoic acid biosynthesis I (B. subtilis)
1. UDP-N-acetyl-D-mannosamine:N-acetyl-beta-D- (rxn03852_c0), EC 2.4.1.187
   Undecaprenyl diphospho N-acetyl-glucosamine + UDP-N-acetyl-D-mannosamine <=> N-Acetyl-beta-D-mannosaminyl-1,4-N-acetyl-D- glucosaminyldiphosphoundecaprenol + UDP  (cytosol)
   Genes: kb|g.84.peg.1541

pentose phosphate pathway (oxidative branch) I
1. D-Glucose-6-phosphate:NADP+ 1-oxoreductase (rxn00604_c0), EC 1.1.1.363, 1.1.1.49
   NADP + D-glucose-6-phosphate <=> H+ + NADPH + 6-phospho-D-glucono-1-5-lactone  (cytosol)
   Genes: kb|g.84.peg.1368

S-adenosyl-L-methionine cycle I
1. S-(5-deoxy-D-ribos-5-yl)-L-homocysteine homocysteine-lyase (rxn05958_c0), EC 4.4.1.21
   S-Ribosylhomocysteine => Homocysteine + 4-5-dihydroxy-2-3-pentanedione  (cytosol)
   Genes: kb|g.84.peg.968

Glycerolipid metabolism
1. Glycerol:NAD+ oxidoreductase (rxn00762_c0), EC 1.1.1.6
   NAD + Glycerol <=> H+ + NADH + Glycerone  (cytosol)
   Genes: kb|g.84.peg.1846
2. Glycerol:NAD+ oxidoreductase (rxn00763_c0), EC 1.1.1.-, 1.1.1.1, 1.1.1.21
   NAD + Glycerol <=> H+ + NADH + D-Glyceraldehyde  (cytosol)
   Genes: kb|g.84.peg.816 or kb|g.84.peg.316 or kb|g.84.peg.599 or kb|g.84.peg.2187

Methane metabolism
1. ATP:D-fructose-6-phosphate 1-phosphotransferase (rxn00545_c0), EC 2.7.1.11
   ATP + D-fructose-6-phosphate <=> ADP + D-fructose-1,6-bisphosphate  (cytosol)
   Genes: kb|g.84.peg.1943
2. D-Fructose-1,6-bisphosphate D-glyceraldehyde-3-phosphate-lyase (rxn00786_c0), EC 4.1.2.13
   D-fructose-1,6-bisphosphate <=> Glyceraldehyde3-phosphate + Glycerone-phosphate  (cytosol)
   Genes: kb|g.84.peg.703

Inositol phosphate metabolism
1. myo-Inositol 4-phosphate phosphahydrolase (rxn00882_c0), EC 3.1.3.25
   H2O + Inositol 4-phosphate => H+ + Phosphate + L-Inositol  (cytosol)
   Genes: kb|g.84.peg.1453
2. myo-Inositol 1-phosphate phosphahydrolase (rxn00881_c0), EC 3.1.3.25
   H2O + Inositol 1-phosphate => H+ + Phosphate + L-Inositol  (cytosol)
   Genes: kb|g.84.peg.1453

Aminobenzoate degradation
1. Acylamide aminohydrolase (rxn03869_c0), EC 3.5.1.4
   H2O + Benzamide => NH3 + Benzoate  (cytosol)
   Genes: kb|g.84.peg.486

glycerol degradation I
1. glycerol transport in/out via diffusion reversible (rxn05581_c0)
   Glycerol [cytosol] <=> Glycerol [extracellular space]
   Genes: kb|g.84.peg.981

ophiobolin F biosynthesis
1. GGTT (rxn05287_c0), EC 2.5.1.81
   Isopentenyldiphosphate + Geranylgeranyl diphosphate => PPi + pendp  (cytosol)
   Genes: kb|g.84.peg.1776

Biosynthesis of siderophore group nonribosomal peptides
1. Isochorismate pyruvate-hydrolase (rxn02177_c0), EC 3.3.2.1
   H2O + Isochorismate => Pyruvate + 2,3-Dihydroxy-2,3-dihydrobenzoate  (cytosol)
   Genes: kb|g.84.peg.2115

Glutathione metabolism
1. membrane alanyl aminopeptidase (rxn00650_c0), EC 3.4.11.1, 3.4.11.2, 3.4.11.23
   H2O + Cys-Gly <=> Glycine + L-Cysteine  (cytosol)
   Genes: ((kb|g.84.peg.1410)) or ((kb|g.84.peg.201))
2. glutathione hydralase (periplasmic) (rxn00350_c0), EC 2.3.2.2, 3.4.19.13
   L-Glutamate + Cys-Gly => H2O + GSH  (cytosol)
   Genes: unknown gene

superpathway of phospholipid biosynthesis I (bacteria)
1. stearoyl-glycerol-3-phosphate O-acyltransferase (rxn10204_c0), EC 2.3.1.15
   Glycerol-3-phosphate + strcoa <=> CoA + 1-octadecanoyl-sn-glycerol 3-phosphate  (cytosol)
   Genes: (kb|g.84.peg.1433) and (kb|g.84.peg.1818)

ATP biosynthesis
1. ATP synthase (four protons for one ATP) (rxn10042_c0), EC 3.6.3.14, 7.1.2.2
   ADP [cytosol] + Phosphate [cytosol] + 4 H+ [extracellular space] <=> 3 H+ [cytosol] + ATP [cytosol] + H2O [cytosol]
   Genes: (kb|g.84.peg.1185) and (kb|g.84.peg.1422) and (kb|g.84.peg.1488) and (kb|g.84.peg.1102) and (kb|g.84.peg.1110)

sedoheptulose bisphosphate bypass
1. ATP:Sedoheptulose 7-phosphate 1-phosphotransferase (rxn01343_c0), EC 2.7.1.11
   ATP + Sedoheptulose7-phosphate <=> ADP + Sedoheptulose 1,7-bisphosphate  (cytosol)
   Genes: kb|g.84.peg.1943

superpathway of methylglyoxal degradation
1. D-lactate dehydrogenase (rxn08783_c0), EC 1.1.-.-, 1.1.2.4, 1.1.5.-
   D-Lactate + Ubiquinone-8 => Pyruvate + Ubiquinol-8  (cytosol)
   Genes: kb|g.84.peg.1833

Pentose and glucuronate interconversions
1. UTP:alpha-D-glucose-1-phosphate uridylyltransferase (rxn00213_c0), EC 2.7.7.9
   Glucose-1-phosphate + UTP <=> PPi + UDP-glucose  (cytosol)
   Genes: kb|g.84.peg.29
2. UDPglucose:NAD+ oxidoreductase (rxn00211_c0), EC 1.1.1.22
   H2O + 2 NAD + UDP-glucose <=> 3 H+ + 2 NADH + UDPglucuronate  (cytosol)
   Genes: kb|g.84.peg.336

Glyoxylate and dicarboxylate metabolism
1. 2-Phosphoglycolate phosphohydrolase (rxn00980_c0), EC 3.1.3.18
   H2O + 2-Phosphoglycolate => H+ + Phosphate + Glycolate  (cytosol)
   Genes: kb|g.84.peg.2152
2. Hydroxypyruvate carboxy-lyase (rxn01014_c0), EC 4.1.1.40
   CO2 + Glycolaldehyde => H+ + Hydroxypyruvate  (cytosol)
   Genes: unknown gene

superpathway of histidine, purine, and pyrimidine biosynthesis
1. dihydoorotic acid dehydrogenase (quinone8) (rxn08335_c0), EC 1.3.3.1, 1.3.5.2
   S-Dihydroorotate + Ubiquinone-8 => Orotate + Ubiquinol-8  (cytosol)
   Genes: kb|g.84.peg.1050

Synthesis and degradation of ketone bodies
1. (S)-3-Hydroxy-3-methylglutaryl-CoA acetoacetyl-CoA-lyase (rxn01454_c0), EC 2.3.3.10, 4.1.3.5
   Acetyl-CoA + H2O + Acetoacetyl-CoA => H+ + CoA + HMG-CoA  (cytosol)
   Genes: kb|g.84.peg.782

aerobic respiration I (cytochrome c)
1. succinate dehydrogenase (irreversible) (rxn09272_c0), EC 1.3.5.1, 1.3.99.1
   Succinate + Ubiquinone-8 <=> Fumarate + Ubiquinol-8  (cytosol)
   Genes: kb|g.84.peg.1183

enterobacterial common antigen biosynthesis
1. UDP-N-acetylglucosamine:undecaprenylphosphate N-acetylglucosamine -1-phosphate transferase (rxn08040_c0), EC 2.7.8.33
   UDP-N-acetylglucosamine + Undecaprenylphosphate <=> UMP + Undecaprenyl diphospho N-acetyl-glucosamine  (cytosol)
   Genes: kb|g.84.peg.299

rubber biosynthesis
1. Farnesyl diphosphate:Isopentenyl diphosphate farnesyl transferase (rxn03843_c0), EC 2.5.1.-
   Isopentenyldiphosphate + Farnesyldiphosphate => PPi + trans,trans,cis-Geranylgeranyl diphosphate  (cytosol)
   Genes: kb|g.84.peg.1358

Carbon fixation pathways in prokaryotes
1. Succinate:(acceptor) oxidoreductase (rxn00288_c0), EC 1.3.99.1
   Fumarate + FADH2 => Succinate + FAD  (cytosol)
   Genes: kb|g.84.peg.1183

(aminomethyl)phosphonate degradation
1. Pyrophosphate phosphohydrolase (rxn00001_c0), EC 3.6.1.1
   PPi + H2O => 2 H+ + 2 Phosphate  (cytosol)
   Genes: kb|g.84.peg.1614

Styrene degradation
1. AMID5 (rxn03839_c0), EC 3.5.1.4
   H2O + Acrylamide => NH3 + Acrylate  (cytosol)
   Genes: kb|g.84.peg.486

Valine, leucine and isoleucine biosynthesis
1. 2-Oxo-4-methyl-3-carboxypentanoate decarboxylation (rxn01208_c0)
   H+ + 2-isopropyl-3-oxosuccinate => CO2 + 4MOP  (cytosol)
   Genes: unknown gene

aminopropanol phosphate biosynthesis II
1. L-2-amino-3-oxobutanoate decarboxylation (spontaneous) (rxn02666_c0)
   H+ + L-2-Amino-acetoacetate => CO2 + Aminoacetone  (cytosol)
   Genes: unknown gene

Tropane, piperidine and pyridine alkaloid biosynthesis
1. 2-Aminoadipate 6-semialdehyde (rxn01664_c0), EC 1.4.1.18
   2-Aminoadipate 6-semialdehyde => H+ + H2O + delta1-Piperideine-6-L-carboxylate  (cytosol)
   Genes: unknown gene

Lysine degradation
1. 6-Amino-2-oxohexanoate cyclation (rxn02916_c0)
   2-Oxo-6-aminocaproate => H+ + H2O + delta1-Piperideine-2-carboxylate  (cytosol)
   Genes: unknown gene

Toluene degradation
1. 4-Hydroxybenzaldehyde:NADP+ oxidoreductase (rxn00958_c0), EC 1.2.1.7
   H2O + NADP + p-Hydroxybenzaldehyde => 2 H+ + NADPH + 4-Hydroxybenzoate  (cytosol)
   Genes: unknown gene

L-isoleucine degradation I
1. (S)-3-methyl-2-oxopentanoate:NAD+ 2-oxidoreductase (rxn02269_c0), EC 1.2.1.-, 1.2.1.25
   CoA + NAD + 3MOP => CO2 + NADH + 2-Methylbutyryl-CoA  (cytosol)
   Genes: unknown gene

beta-Alanine metabolism
1. 3-Oxopropanoate:NAD+ oxidoreductase (decarboxylating, (rxn00501_c0), EC 1.2.1.18, 1.2.1.27
   CO2 + Acetyl-CoA + NADH => CoA + NAD + 3-Oxopropanoate  (cytosol)
   Genes: unknown gene
2. 3-Aminopropanoate:2-oxoglutarate aminotransferase (rxn00657_c0), EC 2.6.1.19, 2.6.1.55
   L-Glutamate + 3-Oxopropanoate => 2-Oxoglutarate + beta-Alanine  (cytosol)
   Genes: unknown gene

Fatty Acid Degradation
1. Acetyl-CoA:acetyl-CoA C-acetyltransferase (rxn00178_c0), EC 2.3.1.9
   2 Acetyl-CoA => CoA + Acetoacetyl-CoA  (cytosol)
   Genes: unknown gene

superpathway of chorismate metabolism
1. 1,4-dihydroxy-2-naphthoate octaprenyltransferase (rxn08333_c0), EC 2.5.1.74
   Farnesylfarnesylgeraniol + H+ + 1-4-Dihydroxy-2-naphthoate => PPi + CO2 + 2-Demethylmenaquinol 8  (cytosol)
   Genes: unknown gene
2. GTP 7,8-8,9-dihydrolase (rxn00299_c0), EC 3.5.4.16
   H2O + GTP => H+ + Formate + 7,8-Dihydroneopterin 3'-triphosphate  (cytosol)
   Genes: unknown gene

L-leucine degradation I
1. 4-Methyl-2-oxopentanoate:NAD+ oxidoreductase (rxn01207_c0), EC 1.2.1.25
   CoA + NAD + 4MOP => CO2 + NADH + Isovaleryl-CoA  (cytosol)
   Genes: unknown gene

hydrogen oxidation II (aerobic, NAD)
1. Hydrogen:NAD+ oxidoreductase (rxn05887_c0), EC 1.12.1.2, 1.12.1.5
   H+ + NADH => NAD + H2  (cytosol)
   Genes: unknown gene

Exchange
1. GramPositiveBiomass auto biomass (biomass0)
   41.2914 ATP + 0.0117547 dCTP + 0.00793966 CoA + 0.193398 L-Arginine + 0.00180606 Stearoyllipoteichoic acid (n=24), linked, D-alanine substituted + 0.00180606 Stearoyllipoteichoic acid (n=24), linked, unsubstituted + 37.16 H2O + 0.0151205 TTP + 0.113498 L-Methionine + 0.267561 L-Alanine + 0.186842 L-Threonine + 0.00793966 NADP + 0.00793966 Pyridoxal phosphate + 0.307716 L-Valine + 0.00793966 Mg + 0.00793966 Menaquinone 8 + 0.0424026 GTP + 0.00793966 ACP + 0.00793966 NAD + 0.0117547 dGTP + 0.148326 L-Aspartate + 0.409331 Glycine + 0.216753 L-Serine + 0.0261242 CTP + 0.161028 L-Proline + 0.00180606 Bactoprenyl diphosphate + 0.00180606 Peptidoglycan polymer (n subunits) + 0.056954 L-Cysteine + 0.261005 L-Glutamate + 0.261005 L-Glutamine + 0.0151205 dATP + 0.00793966 Spermidine + 0.34746 L-Leucine + 0.11104 L-Tyrosine + 0.00180606 Anteisoheptadecanoyllipoteichoic acid (n=24), linked, D-alanine substituted + 0.00180606 Anteisoheptadecanoyllipoteichoic acid (n=24), linked, unsubstituted + 0.323695 L-Lysine + 0.00793966 Tetrahydrofolate + 0.00793966 K+ + Protein biosynthesis + 0.00793966 5-Methyltetrahydrofolate + 0.00180606 Anteisoheptadecanoyllipoteichoic acid (n=24), linked, N-acetyl-D-glucosamine + 0.00793966 10-Formyltetrahydrofolate + 0.0282247 UTP + DNA replication + 0.148326 L-Asparagine + 0.00858713 Isoheptadecanoylcardiolipin (B. subtilis) + 0.00858713 Diisoheptadecanoylphosphatidylglycerol + 0.00793966 FAD + 0.00793966 Putrescine + 0.00180606 Isoheptadecanoyllipoteichoic acid (n=24), linked, unsubstituted + 0.00180606 Isoheptadecanoyllipoteichoic acid (n=24), linked, D-alanine substituted + 0.00858713 Dianteisoheptadecanoylphosphatidylglycerol + 0.00858713 Anteisoheptadecanoylcardiolipin (B. subtilis) + 0.0544956 L-Tryptophan + 0.00180606 Stearoyllipoteichoic acid (n=24), linked, N-acetyl-D-glucosamine + 0.00793966 Riboflavin + RNA transcription + 0.270429 L-Isoleucine + 0.176189 L-Phenylalanine + 0.00858713 Dianteisoheptadecanoylphosphatidylethanolamine + 0.00793966 Ubiquinone-8 + 0.0819482 L-Histidine + 0.00793966 Fe2+ + 0.00793966 fe3 + 0.00793966 Cl- + 0.00793966 Mn2+ + 0.00858713 Diisoheptadecanoylphosphatidylethanolamine + 0.00858713 phosphatidylethanolamine dioctadecanoyl + 0.00793966 Zn2+ + 0.00793966 S-Adenosyl-L-methionine + 0.00180606 Isoheptadecanoyllipoteichoic acid (n=24), linked, N-acetyl-D-glucosamine + 0.00793966 Sulfate + 0.00793966 TPP + 0.00793966 2-Demethylmenaquinone 8 + 0.00793966 Cu2+ + 0.00858713 Stearoylcardiolipin (B. subtilis) + 0.00858713 Phosphatidylglycerol dioctadecanoyl + 0.00180606 Stearoyllipoteichoic acid (n=24), linked, glucose substituted + 0.00793966 Siroheme + 0.00180606 Isoheptadecanoyllipoteichoic acid (n=24), linked, glucose substituted + 0.00180606 glycerol teichoic acid (n=45), linked, glucose substituted + 0.00180606 Anteisoheptadecanoyllipoteichoic acid (n=24), linked, glucose substituted + 0.00793966 Ca2+ + 0.00793966 GSH + 0.00180606 tcam + 0.00793966 Calomide + 0.00793966 Co2+ + 0.00180606 glycerol teichoic acid (n=45), linked, D-ala substituted + 0.00180606 glycerol teichoic acid (n=45), linked, unsubstituted + 0.00793966 Heme => 0.184896 PPi + 41.257 H+ + 41.257 ADP + 41.2491 Phosphate + 0.00722423 Peptidoglycan polymer (n-1 subunits) + 0.00793966 apo-ACP + 0.00793966 Dimethylbenzimidazole + 0.00793966 Cobinamide + Biomass  (cytosol)